Tropane, piperidine and pyridine alkaloid biosynthesis in Klebsiella pneumoniae subsp. pneumoniae NTUH-K2044
Subsystem of Path2Models BMID000000140219, a genome-scale metabolic model of Klebsiella pneumoniae subsp. pneumoniae NTUH-K2044. It holds 5 reactions and 7 genes.
The model assigns no subsystems; reactions are grouped by the KEGG pathway of their KEGG reaction, so a group may be only a fragment of its pathway. Arrows are two-way because the pipeline did not curate directions.

- H(+) + L-lysinium(1+) ⇌ CO(2) + cadaverine in the intracellular. L-lysine carboxy-lyase (cadaverine-forming) (EC 4.1.1.18), encoded by KP1_1043 or KP1_1410.
- H(+) + H2O + dioxygen + cadaverine ⇌ H(+) + NH4(+) + hydrogen peroxide + 5-aminopentanal in the intracellular. primary-amine oxidase (EC 1.4.3.21), encoded by KP1_2469.
- H(+) + NH4(+) + 1-methylpyrrolinium + hydrogen peroxide ⇌ H(+) + N-methylputrescinium(2+) + dioxygen in the intracellular. primary-amine oxidase (EC 1.4.3.21, 1.4.3.6), encoded by KP1_2469.
- 2-oxoglutarate + L-phenylalanine ⇌ keto-phenylpyruvate + L-glutamate in the intracellular. L-Phenylalanine:2-oxoglutarate aminotransferase (EC 2.6.1.1, 2.6.1.24, 2.6.1.42, 2.6.1.5, 2.6.1.57, 2.6.1.58, 2.6.1.60, 2.6.1.7, 2.6.1.9), encoded by KP1_0296 or KP1_2440 or KP1_3681 or KP1_1928.
- pyruvate + L-phenylalanine ⇌ keto-phenylpyruvate + L-alanine zwitterion in the intracellular. L-phenylalanine:pyruvate aminotransferase (EC 2.6.1.58), encoded by KP1_0296 or KP1_1928 or KP1_2440 or KP1_3681.

Genes: KP1_1043, KP1_1410, KP1_0296, KP1_2440, KP1_3681, KP1_1928, KP1_2469